Cardiolipin Biosynthesis CL(10:0/12:0/20:1(11Z)/30:0) (PW003926)

Organism: Saccharomyces cerevisiae S288C
Source: YMDB

Reactions of these enzymes among the pathway's metabolites:
1. PA(10:0/12:0) + Hydrogen Ion + Cytidine triphosphate => Pyrophosphate + CDP-DG(10:0/12:0); enzyme: Phosphatidate cytidylyltransferase (CDS1), Phosphatidate cytidylyltransferase, mitochondrial (TAM41)
2. CDP-DG(10:0/12:0) + Glycerol 3-phosphate => PGP(16:0/16:0) + Hydrogen Ion + Cytidine monophosphate; enzyme: CDP-diacylglycerol--glycerol-3-phosphate 3-phosphatidyltransferase (PGS1)
3. PGP(16:0/16:0) + water => phosphate + PG(16:0/16:0); enzyme: Phosphatidylglycerophosphatase GEP4, mitochondrial (GEP4)
4. PG(16:0/16:0) + CDP-DG(20:1(11Z)/30:0) => Cytidine monophosphate + Hydrogen Ion + CL(10:0/12:0/20:1(11Z)/30:0); enzyme: Cardiolipin synthase (CRD1)
5. CL(10:0/12:0/20:1(11Z)/30:0) => 1-MLCL(0:0/16:0/16:0/16:0); enzyme: Cld1p (N1P9W4)
6. 2-MLCL(10:0/12:0/20:1(11Z)/0:0) => CL(10:0/12:0/20:1(11Z)/30:0); enzyme: Taz1p (N1NWI7)

Proteins:
Probable 1-acyl-sn-glycerol-3-phosphate acyltransferase (SLC1, YDL052C, P33333); Glycerol-3-phosphate O-acyltransferase 1 (GPT1, YBL011W, P32784); Glycerol-3-phosphate O-acyltransferase 2 (GPT2, YKR067W, P36148); Lysophospholipid acyltransferase (ALE1, YOR175C, Q08548); CDP-diacylglycerol--glycerol-3-phosphate 3-phosphatidyltransferase (PGS1, YCL004W, P25578); Phosphatidate cytidylyltransferase (CDS1, YBR029C, P38221); Cardiolipin synthase (CRD1, YDL142C, Q07560); Lipase 5 (TGL5, YOR081C, Q12043); Lipase 4 (TGL4, YKR089C, P36165); Phosphatidylglycerophosphatase GEP4, mitochondrial (GEP4, YHR100C, P38812); Taz1p (N1NWI7); Cld1p (N1P9W4); Mitochondrial distribution and morphology protein 35 (MDM35, YKL053C-A, O60200); Mitochondrial distribution and morphology protein 10 (MDM10, YAL010C, P18409); Maintenance of mitochondrial morphology protein 1 (MMM1, YLL006W, P41800); Mitochondrial distribution and morphology protein 34 (MDM34, YGL219C, P53083); Phosphatidate cytidylyltransferase, mitochondrial (TAM41, YGR046W, P53230); Protein UPS1, mitochondrial (UPS1, YLR193C, Q05776); Lysophosphatidic acid:oleoyl-CoA acyltransferase 1 (LOA1, YPR139C, Q06508); Mitochondrial distribution and morphology protein 12 (MDM12, YOL009C, Q92328)

Metabolites:
Coenzyme A; Glycerol 3-phosphate; Pyrophosphate; LPA(16:0/0:0); Cytidine triphosphate; Palmityl-CoA; Dihydroxyacetone phosphate; Cytidine monophosphate; NADPH; NADP; hexadec-2-enoyl-CoA; palmitoyl-CoA; hydron; water; phosphate; PA(16:0/16:1(9Z)); CL(10:0/12:0/20:1(11Z)/30:0); 1-MLCL(0:0/16:0/16:0/16:0); 2-MLCL(10:0/12:0/20:1(11Z)/0:0); CDP-DG(10:0/12:0); CDP-DG(20:1(11Z)/30:0); PA(10:0/12:0); PGP(16:0/16:0); PG(16:0/16:0); Glycerone phosphate